Terpenoid backbone biosynthesis in Streptobacillus moniliformis
Subsystem of 34105.52 (emmamglass/PATHGENN), a genome-scale metabolic model of Streptobacillus moniliformis. It holds 10 reactions and 7 genes.
The model file names no subsystems; reactions are grouped by the subsystem or pathway that their identifiers have in BiGG, VMH, KEGG or MetaCyc, so a group may be only a fragment of its pathway.
Identifiers like smf:Smon_1290 are KEGG genes, often of other species, which seem to stand in for this genome's matching genes.

1. Hydroxymethylglutaryl-Coa Reductase (rxn37685_c), EC 1.1.1.88
   Mevalonic acid + 2 NAD + CoA <-> HMG-CoA + 2 NADH + 2 H+  (cytosol)
   Genes: smf:Smon_1290

2. (E)-4-hydroxy-3-methylbut-2-en-1-yl diphosphate reductase (rxn26481_c), EC 1.17.1.2
   1-Hydroxy-2-methyl-2-butenyl 4-diphosphate + NADH + H+ -> H2O + NAD + DMAPP  (cytosol)
   Genes: sth:STH1670

3. Isopentenylpyrophosphate Isomerase (rxn19936_c), EC 5.3.3.2
   Isopentenyldiphosphate <-> DMAPP  (cytosol)
   Genes: smf:Smon_0009

4. (2E,6E)-farnesyl diphosphate synthetase (rxn38135_c), EC 2.5.1.1
   Isopentenyldiphosphate + DMAPP -> PPi + H+ + Geranyldiphosphate  (cytosol)
   Genes: smf:Smon_0620

5. (2E,6E)-farnesyl diphosphate synthase (rxn38104_c), EC 2.5.1.10
   Geranyldiphosphate + Isopentenyldiphosphate -> Farnesyldiphosphate + PPi + H+  (cytosol)
   Genes: smf:Smon_0620

6. Trans,Trans-Farnesyl-Diphosphate:Isopentenyl-Diphosphate Farnesyltranstransferase (rxn38099_c), EC 2.5.1.29
   Isopentenyldiphosphate + Farnesyldiphosphate -> Geranylgeranyl diphosphate + PPi + H+  (cytosol)
   Genes: smf:Smon_0620

7. (E)-4-hydroxy-3-methylbut-2-en-1-yl diphosphate reductase (rxn19956_c), EC 1.17.1.2
   NADPH + H+ + 1-Hydroxy-2-methyl-2-butenyl 4-diphosphate -> H2O + NADP + Isopentenyldiphosphate  (cytosol)
   Genes: sth:STH1670

8. Di-Trans,Poly-Cis-Decaprenyl-Diphosphate:Isopentenyl-Diphosphate (rxn32376_c), EC 2.5.1.31
   7 Isopentenyldiphosphate + trans,trans,cis-Geranylgeranyl diphosphate -> Bactoprenyl diphosphate + 7 PPi + 7 H+  (cytosol)
   Genes: smf:Smon_0591

9. Atp:(R)-5-Phosphomevalonate Phosphotransferase (rxn20592_c), EC 2.7.4.2
   5-phosphomevalonate + ATP + H+ <-> ADP + 5-diphosphomevalonate  (cytosol)
   Genes: smf:Smon_1122

10. Atp:(R)-5-Diphosphomevalonate Carboxy-Lyase (Adding Atp; Isopentenyl-Diphosphate-Forming) (rxn00829_c), EC 4.1.1.33
   5-diphosphomevalonate + ATP -> Isopentenyldiphosphate + ADP + Phosphate + CO2  (cytosol)
   Genes: smf:Smon_1123

Genes: smf:Smon_0591, smf:Smon_1290, smf:Smon_0009, sth:STH1670, smf:Smon_1123, smf:Smon_1122, smf:Smon_0620